126 (SBRG/bigg_models), a genome-scale metabolic model of an organism or community that the file does not name: subsystems with one or two reactions

- 2,4-Dihydroxyhept-2-enedioate -> Pyruvate + Succinic semialdehyde in the cytosol. 2,4-dihydroxyhept-2-ene-1,7-dioic acid aldolase (EC 4.1.2, 4.1.2.52), encoded by ECBD_3671 and ECBD_1414.
Subsystem: Alternate Carbon metabolism

- H+ [periplasm] + Salmochelin-S4-Fe-III [extracellular] -> H+ [cytosol] + Salmochelin-S4-Fe-III [periplasm]. Salmochelin S4 Fe III transport via ton system extracellular, encoded by (ECBD_3072 or ECBD_1503) and (ECBD_2370 and ECBD_0734 and ECBD_0733).
Subsystem: Transport Outer Membrane

- H2O + Urocanate -> 4-Imidazolone-5-propanoate in the cytosol. UROCANH, no gene assigned. Closed in the default model.
Subsystem: Histidine metabolism

- alpha-D-Ribose 5-phosphate + Uracil + 2 H+ -> H2O + Pseudouridine 5-phosphate in the cytosol. Pseudouridylate synthase, encoded by ECBD_1090.
Subsystem: Translation

- H2O + 2-Oxohept-3-ene-1,7-dioate -> 2,4-Dihydroxyhept-2-enedioate in the cytosol. 2-oxo-hept-3-ene-1,7-dioate hydratase (EC 4.2.1.-), encoded by ECBD_3670.
Subsystem: Tyrosine metabolism

- L-Tryptophan + 2-Oxoglutarate <-> L-Glutamate + Indolepyruvate in the cytosol. Tryptophan transaminase (EC 2.6.1.27), encoded by ECBD_3979 or ECBD_3979.
Subsystem: Tryptophan metabolism

- CoA + 3-Oxoadipyl-CoA -> Acetyl-CoA + Succinyl-CoA in the cytosol. 3-oxoadipyl-CoA thiolase (EC 2.3.1.16, 2.3.1.174), encoded by ECBD_0878.
Subsystem: Benzoate degradation

- ATP + dAMP <-> ADP + dADP in the cytosol. DAMPK, encoded by ECBD_3182.
Subsystem: purine metabolism

- Penicillin G [extracellular] <-> Penicillin G [periplasm]. Penicillin transport via outer membrane porin, encoded by ECBD_3378 or ECBD_2666 or ECBD_2247 or ompC.
- 6 Aminopenicillanic acid [extracellular] <-> 6 Aminopenicillanic acid [periplasm]. 6 aminopenicillanic acid transport via outer membrane porin, encoded by ECBD_3378 or ECBD_2666 or ECBD_2247 or ompC.
Subsystem: penicillin breakdown

- 1' Phosphoethanolamin lipidIVa + periplasmic lipid A binding protein -> 1' Phosphoethanolamin lipidIVa in the periplasm. Phosphoethanolamine lipid IVa transport via vector periplasm to extracellular, encoded by (ECBD_0541 and ECBD_3775 and ECBD_3774) or (ECBD_0541 and ECBD_3775 and ECBD_3774 and ECBD_0543).
- 1' Phosphoethanolamin lipidIVa [periplasm] -> periplasmic lipid A binding protein [periplasm] + 1' Phosphoethanolamin lipidIVa [extracellular]. Phosphoethanolamine lipid IVa transport via vector periplasm to extracellular, encoded by ECBD_3561 and ECBD_3010.
Subsystem: Lipopolysaccharide Biosynthesis Recycling